One subsystem of Model Exported from COBRA Toolbox (emilpaulitz/PCM), a genome-scale metabolic model of Arabidopsis thaliana: 210 reactions (part 1 of 2).

1. SLIME reaction
   [FA0101] FA 16:0 [outerChloroplastEnvelopeMembrane] → FA 16:0 chain [chloroplast] + fatty acid backbone [chloroplast]

2. SLIME reaction [lipid pseudoreaction - chain]
   FA 16:0 chain + FA 16:1(7Z) chain + FA 16:2(7Z,10Z) chain + FA 16:3(7Z,10Z,13Z) chain + FA 18:0 chain + FA 18:1(9Z) chain + FA 18:2(9Z,12Z) chain + FA 18:3(9Z,12Z,15Z) chain + Chlorophyll-a chain + Chlorophyll-b chain + Phytyl chain → Lipid chain  (chloroplast)

3. SLIME reaction [merge]
   Lipid backbone + Lipid chain → Lipid  (chloroplast)

4. SLIME reaction [lipid pseudoreaction - backbone]
   CDP-DG C34 backbone + Chlorophyll backbone + DG backbone + DGDG backbone + fatty acid backbone + LPA backbone + MGDG backbone + MGMG backbone + PA backbone + PC backbone + PG backbone + PGP backbone + SQDG backbone + TG backbone → Lipid backbone  (chloroplast)

5. SLIME reaction
   [FA0101] FA 18:0 [outerChloroplastEnvelopeMembrane] → FA 18:0 chain [chloroplast] + fatty acid backbone [chloroplast]

6. SLIME reaction
   [FA0101] FA 18:1(9Z) [outerChloroplastEnvelopeMembrane] → FA 18:1(9Z) chain [chloroplast] + fatty acid backbone [chloroplast]

7. SLIME reaction
   [GL0201] DG(16:0/16:0) [chloroplastMembrane] → 2 FA 16:0 chain [chloroplast] + DG backbone [chloroplast]

8. SLIME reaction
   DG backbone + DG backbone + DG backbone → DG backbone  (chloroplast)

9. SLIME reaction
   [GL0201] DG(18:1(9Z)/16:0), prokaryotic [chloroplastMembrane] → FA 16:0 chain [chloroplast] + FA 18:1(9Z) chain [chloroplast] + DG backbone [chloroplast]

10. SLIME reaction
   [GP1005] LPA(16:0/0:0) [chloroplastMembrane] → FA 16:0 chain [chloroplast] + LPA backbone [chloroplast]

11. SLIME reaction
   [GP1005] LPA(18:1(9Z)/0:0), prokaryotic [chloroplastMembrane] → FA 18:1(9Z) chain [chloroplast] + LPA backbone [chloroplast]

12. SLIME reaction
   [GP1001] PA(16:0/16:0) [chloroplastMembrane] → 2 FA 16:0 chain [chloroplast] + PA backbone [chloroplast]

13. SLIME reaction
   PA backbone + PA backbone + PA backbone → PA backbone  (chloroplast)

14. SLIME reaction
   [GP1001] PA(18:1(9Z)/16:0), prokaryotic [chloroplastMembrane] → FA 16:0 chain [chloroplast] + FA 18:1(9Z) chain [chloroplast] + PA backbone [chloroplast]

15. SLIME reaction
   [GP0101] PC(16:0/18:2(9Z,12Z)) [outerChloroplastEnvelopeMembrane] → FA 16:0 chain [chloroplast] + FA 18:2(9Z,12Z) chain [chloroplast] + PC backbone [chloroplast]

16. SLIME reaction
   PC backbone + PC backbone → PC backbone  (chloroplast)

17. SLIME reaction
   [GP0101] PC(18:1(9Z)_18:2(9Z,12Z)) [outerChloroplastEnvelopeMembrane] → FA 18:1(9Z) chain [chloroplast] + FA 18:2(9Z,12Z) chain [chloroplast] + PC backbone [chloroplast]

18. SLIME reaction
   [GP0101] PC(18:2(9Z,12Z)/18:2(9Z,12Z)) [outerChloroplastEnvelopeMembrane] → 2 FA 18:2(9Z,12Z) chain [chloroplast] + PC backbone [chloroplast]

19. SLIME reaction
   [GP1001] PA(16:0/18:2(9Z,12Z)), eukaryotic [chloroplastMembrane] → FA 16:0 chain [chloroplast] + FA 18:2(9Z,12Z) chain [chloroplast] + PA backbone [chloroplast]

20. SLIME reaction
   [GP1001] PA(18:1(9Z)_18:2(9Z,12Z)) [chloroplastMembrane] → FA 18:1(9Z) chain [chloroplast] + FA 18:2(9Z,12Z) chain [chloroplast] + PA backbone [chloroplast]

21. SLIME reaction
   [GP1001] PA(18:2(9Z,12Z)/18:2(9Z,12Z)) [chloroplastMembrane] → 2 FA 18:2(9Z,12Z) chain [chloroplast] + PA backbone [chloroplast]

22. SLIME reaction
   [GL0201] DG(16:0/18:2(9Z,12Z)), eukaryotic [chloroplastMembrane] → FA 16:0 chain [chloroplast] + FA 18:2(9Z,12Z) chain [chloroplast] + DG backbone [chloroplast]

23. SLIME reaction
   [GL0201] DG(18:1(9Z)_18:2(9Z,12Z)) [chloroplastMembrane] → FA 18:1(9Z) chain [chloroplast] + FA 18:2(9Z,12Z) chain [chloroplast] + DG backbone [chloroplast]

24. SLIME reaction
   [GL0201] DG(18:2(9Z,12Z)/18:2(9Z,12Z)) [chloroplastMembrane] → 2 FA 18:2(9Z,12Z) chain [chloroplast] + DG backbone [chloroplast]

25. SLIME reaction
   [GL0501] MGDG(16:0/16:0) [chloroplastMembrane] → 2 FA 16:0 chain [chloroplast] + MGDG C32 backbone [chloroplast]

26. SLIME reaction
   MGDG C32 backbone + MGDG C34 backbone + MGDG C36 backbone → MGDG backbone  (chloroplast)

27. SLIME reaction
   [GL0501] MGDG(16:0/16:1(7Z)) [chloroplastMembrane] → FA 16:0 chain [chloroplast] + FA 16:1(7Z) chain [chloroplast] + MGDG C32 backbone [chloroplast]

28. SLIME reaction
   [GL0501] MGDG(16:1(7Z)/16:1(7Z)) [chloroplastMembrane] → 2 FA 16:1(7Z) chain [chloroplast] + MGDG C32 backbone [chloroplast]

29. SLIME reaction
   [GL0501] MGDG(16:0/16:2(7Z,10Z)) [chloroplastMembrane] → FA 16:0 chain [chloroplast] + FA 16:2(7Z,10Z) chain [chloroplast] + MGDG C32 backbone [chloroplast]

30. SLIME reaction
   [GL0501] MGDG(16:1(7Z)/16:2(7Z,10Z)) [chloroplastMembrane] → FA 16:1(7Z) chain [chloroplast] + FA 16:2(7Z,10Z) chain [chloroplast] + MGDG C32 backbone [chloroplast]

31. SLIME reaction
   [GL0501] MGDG(16:0/16:3(7Z,10Z,13Z)) [chloroplastMembrane] → FA 16:0 chain [chloroplast] + FA 16:3(7Z,10Z,13Z) chain [chloroplast] + MGDG C32 backbone [chloroplast]

32. SLIME reaction
   [GL0501] MGDG(16:2(7Z,10Z)/16:2(7Z,10Z)) [chloroplastMembrane] → 2 FA 16:2(7Z,10Z) chain [chloroplast] + MGDG C32 backbone [chloroplast]

33. SLIME reaction
   [GL0501] MGDG(16:2(7Z,10Z)/16:3(7Z,10Z,13Z)) [chloroplastMembrane] → FA 16:2(7Z,10Z) chain [chloroplast] + FA 16:3(7Z,10Z,13Z) chain [chloroplast] + MGDG C32 backbone [chloroplast]

34. SLIME reaction
   [GL0501] MGDG(18:1(9Z)/16:0), prokaryotic [chloroplastMembrane] → FA 16:0 chain [chloroplast] + FA 18:1(9Z) chain [chloroplast] + MGDG C34 backbone [chloroplast]

35. SLIME reaction
   [GL0501] MGDG(18:1(9Z)/16:1(7Z)), prokaryotic [chloroplastMembrane] → FA 16:1(7Z) chain [chloroplast] + FA 18:1(9Z) chain [chloroplast] + MGDG C34 backbone [chloroplast]

36. SLIME reaction
   [GL0501] MGDG(18:0/16:2(7Z,10Z)), prokaryotic [chloroplastMembrane] → FA 16:2(7Z,10Z) chain [chloroplast] + FA 18:0 chain [chloroplast] + MGDG C34 backbone [chloroplast]

37. SLIME reaction
   [GL0501] MGDG(18:2(9Z,12Z)/16:1(7Z)), prokaryotic [chloroplastMembrane] → FA 16:1(7Z) chain [chloroplast] + FA 18:2(9Z,12Z) chain [chloroplast] + MGDG C34 backbone [chloroplast]

38. SLIME reaction
   [GL0501] MGDG(18:1(9Z)/16:2(7Z,10Z)), prokaryotic [chloroplastMembrane] → FA 16:2(7Z,10Z) chain [chloroplast] + FA 18:1(9Z) chain [chloroplast] + MGDG C34 backbone [chloroplast]

39. SLIME reaction
   [GL0501] MGDG(18:0/16:3(7Z,10Z,13Z)), prokaryotic [chloroplastMembrane] → FA 16:3(7Z,10Z,13Z) chain [chloroplast] + FA 18:0 chain [chloroplast] + MGDG C34 backbone [chloroplast]

40. SLIME reaction
   [GL0501] MGDG(18:2(9Z,12Z)/16:2(7Z,10Z)), prokaryotic [chloroplastMembrane] → FA 16:2(7Z,10Z) chain [chloroplast] + FA 18:2(9Z,12Z) chain [chloroplast] + MGDG C34 backbone [chloroplast]

41. SLIME reaction
   [GL0501] MGDG(18:1(9Z)/16:3(7Z,10Z,13Z)), prokaryotic [chloroplastMembrane] → FA 16:3(7Z,10Z,13Z) chain [chloroplast] + FA 18:1(9Z) chain [chloroplast] + MGDG C34 backbone [chloroplast]

42. SLIME reaction
   [GL0501] MGDG(18:2(9Z,12Z)/16:3(7Z,10Z,13Z)), prokaryotic [chloroplastMembrane] → FA 16:3(7Z,10Z,13Z) chain [chloroplast] + FA 18:2(9Z,12Z) chain [chloroplast] + MGDG C34 backbone [chloroplast]

43. SLIME reaction
   [GL0501] MGDG(18:3(9Z,12Z,15Z)/16:2(7Z,10Z)), prokaryotic [chloroplastMembrane] → FA 16:2(7Z,10Z) chain [chloroplast] + FA 18:3(9Z,12Z,15Z) chain [chloroplast] + MGDG C34 backbone [chloroplast]

44. SLIME reaction
   [GL0501] MGDG(18:3(9Z,12Z,15Z)/16:3(7Z,10Z,13Z)), prokaryotic [chloroplastMembrane] → FA 16:3(7Z,10Z,13Z) chain [chloroplast] + FA 18:3(9Z,12Z,15Z) chain [chloroplast] + MGDG C34 backbone [chloroplast]

45. SLIME reaction
   [GL0501] MGDG(18:0/18:2(9Z,12Z)) [chloroplastMembrane] → FA 18:0 chain [chloroplast] + FA 18:2(9Z,12Z) chain [chloroplast] + MGDG C36 backbone [chloroplast]

46. SLIME reaction
   [GL0501] MGDG(18:0/18:3(9Z,12Z,15Z)) [chloroplastMembrane] → FA 18:0 chain [chloroplast] + FA 18:3(9Z,12Z,15Z) chain [chloroplast] + MGDG C36 backbone [chloroplast]

47. SLIME reaction
   [GL0501] MGDG(18:1(9Z)/18:2(9Z,12Z)) [chloroplastMembrane] → FA 18:1(9Z) chain [chloroplast] + FA 18:2(9Z,12Z) chain [chloroplast] + MGDG C36 backbone [chloroplast]

48. SLIME reaction
   [GL0501] MGDG(18:1(9Z)/18:3(9Z,12Z,15Z)) [chloroplastMembrane] → FA 18:1(9Z) chain [chloroplast] + FA 18:3(9Z,12Z,15Z) chain [chloroplast] + MGDG C36 backbone [chloroplast]

49. SLIME reaction
   [GL0501] MGDG(18:2(9Z,12Z)/18:2(9Z,12Z)) [chloroplastMembrane] → 2 FA 18:2(9Z,12Z) chain [chloroplast] + MGDG C36 backbone [chloroplast]

50. SLIME reaction
   [GL0501] MGDG(18:2(9Z,12Z)_18:3(9Z,12Z,15Z)) [chloroplastMembrane] → FA 18:2(9Z,12Z) chain [chloroplast] + FA 18:3(9Z,12Z,15Z) chain [chloroplast] + MGDG C36 backbone [chloroplast]

51. SLIME reaction
   [GL0501] MGDG(18:3(9Z,12Z,15Z)/18:3(9Z,12Z,15Z)) [chloroplastMembrane] → 2 FA 18:3(9Z,12Z,15Z) chain [chloroplast] + MGDG C36 backbone [chloroplast]

52. SLIME reaction
   [GL0501] MGDG(16:0/18:2(9Z,12Z)), eukaryotic [chloroplastMembrane] → FA 16:0 chain [chloroplast] + FA 18:2(9Z,12Z) chain [chloroplast] + MGDG C34 backbone [chloroplast]

53. SLIME reaction
   [GL0501] MGDG(16:0/18:3(9Z,12Z,15Z)), eukaryotic [chloroplastMembrane] → FA 16:0 chain [chloroplast] + FA 18:3(9Z,12Z,15Z) chain [chloroplast] + MGDG C34 backbone [chloroplast]

54. SLIME reaction
   [GL0501] DGDG(16:0/16:0) [chloroplastMembrane] → 2 FA 16:0 chain [chloroplast] + DGDG C32 backbone [chloroplast]

55. SLIME reaction
   DGDG C32 backbone + DGDG C34 backbone + DGDG C36 backbone → DGDG backbone  (chloroplast)

56. SLIME reaction
   [GL0501] DGDG(16:0_16:1(7Z)) [chloroplastMembrane] → FA 16:0 chain [chloroplast] + FA 16:1(7Z) chain [chloroplast] + DGDG C32 backbone [chloroplast]

57. SLIME reaction
   [GL0501] DGDG(16:1(7Z)/16:1(7Z)) [chloroplastMembrane] → 2 FA 16:1(7Z) chain [chloroplast] + DGDG C32 backbone [chloroplast]

58. SLIME reaction
   [GL0501] DGDG(16:1(7Z)_16:2(7Z,10Z)) [chloroplastMembrane] → FA 16:1(7Z) chain [chloroplast] + FA 16:2(7Z,10Z) chain [chloroplast] + DGDG C32 backbone [chloroplast]

59. SLIME reaction
   [GL0501] DGDG(16:2(7Z,10Z)/16:2(7Z,10Z)) [chloroplastMembrane] → 2 FA 16:2(7Z,10Z) chain [chloroplast] + DGDG C32 backbone [chloroplast]

60. SLIME reaction
   [GL0501] DGDG(16:2(7Z,10Z)/16:3(7Z,10Z,13Z)) [chloroplastMembrane] → FA 16:2(7Z,10Z) chain [chloroplast] + FA 16:3(7Z,10Z,13Z) chain [chloroplast] + DGDG C32 backbone [chloroplast]

61. SLIME reaction
   [GL0501] DGDG(18:1(9Z)_18:2(9Z,12Z)) [chloroplastMembrane] → FA 18:1(9Z) chain [chloroplast] + FA 18:2(9Z,12Z) chain [chloroplast] + DGDG C36 backbone [chloroplast]

62. SLIME reaction
   [GL0501] DGDG(18:2(9Z,12Z)/18:2(9Z,12Z)) [chloroplastMembrane] → 2 FA 18:2(9Z,12Z) chain [chloroplast] + DGDG C36 backbone [chloroplast]

63. SLIME reaction
   [GL0501] DGDG(18:2(9Z,12Z)_18:3(9Z,12Z,15Z)) [chloroplastMembrane] → FA 18:2(9Z,12Z) chain [chloroplast] + FA 18:3(9Z,12Z,15Z) chain [chloroplast] + DGDG C36 backbone [chloroplast]

64. SLIME reaction
   [GL0501] DGDG(18:3(9Z,12Z,15Z)/18:3(9Z,12Z,15Z)) [chloroplastMembrane] → 2 FA 18:3(9Z,12Z,15Z) chain [chloroplast] + DGDG C36 backbone [chloroplast]

65. SLIME reaction
   [GL0501] DGDG(16:0/18:2(9Z,12Z)), eukaryotic [chloroplastMembrane] → FA 16:0 chain [chloroplast] + FA 18:2(9Z,12Z) chain [chloroplast] + DGDG C34 backbone [chloroplast]

66. SLIME reaction
   [GL0501] DGDG(16:0/18:3(9Z,12Z,15Z)), eukaryotic [chloroplastMembrane] → FA 16:0 chain [chloroplast] + FA 18:3(9Z,12Z,15Z) chain [chloroplast] + DGDG C34 backbone [chloroplast]

67. SLIME reaction
   [GL0501] DGDG(18:1(9Z)/16:0), prokaryotic [chloroplastMembrane] → FA 16:0 chain [chloroplast] + FA 18:1(9Z) chain [chloroplast] + DGDG C34 backbone [chloroplast]

68. SLIME reaction
   [GL0501] DGDG(18:1(9Z)/16:1(7Z)), prokaryotic [chloroplastMembrane] → FA 16:1(7Z) chain [chloroplast] + FA 18:1(9Z) chain [chloroplast] + DGDG C34 backbone [chloroplast]

69. SLIME reaction
   [GL0501] DGDG(18:2(9Z,12Z)/16:0), prokaryotic [chloroplastMembrane] → FA 16:0 chain [chloroplast] + FA 18:2(9Z,12Z) chain [chloroplast] + DGDG C34 backbone [chloroplast]

70. SLIME reaction
   [GL0501] DGDG(18:2(9Z,12Z)/16:1(7Z)), prokaryotic [chloroplastMembrane] → FA 16:1(7Z) chain [chloroplast] + FA 18:2(9Z,12Z) chain [chloroplast] + DGDG C34 backbone [chloroplast]

71. SLIME reaction
   [GL0501] DGDG(18:1(9Z)/16:2(7Z,10Z)), prokaryotic [chloroplastMembrane] → FA 16:2(7Z,10Z) chain [chloroplast] + FA 18:1(9Z) chain [chloroplast] + DGDG C34 backbone [chloroplast]

72. SLIME reaction
   [GL0501] DGDG(18:3(9Z,12Z,15Z)/16:0), prokaryotic [chloroplastMembrane] → FA 16:0 chain [chloroplast] + FA 18:3(9Z,12Z,15Z) chain [chloroplast] + DGDG C34 backbone [chloroplast]

73. SLIME reaction
   [GL0501] DGDG(18:2(9Z,12Z)/16:2(7Z,10Z)), prokaryotic [chloroplastMembrane] → FA 16:2(7Z,10Z) chain [chloroplast] + FA 18:2(9Z,12Z) chain [chloroplast] + DGDG C34 backbone [chloroplast]

74. SLIME reaction
   [GL0501] DGDG(18:2(9Z,12Z)/16:3(7Z,10Z,13Z)), prokaryotic [chloroplastMembrane] → FA 16:3(7Z,10Z,13Z) chain [chloroplast] + FA 18:2(9Z,12Z) chain [chloroplast] + DGDG C34 backbone [chloroplast]

75. SLIME reaction
   [GL0501] DGDG(18:3(9Z,12Z,15Z)/16:2(7Z,10Z)), prokaryotic [chloroplastMembrane] → FA 16:2(7Z,10Z) chain [chloroplast] + FA 18:3(9Z,12Z,15Z) chain [chloroplast] + DGDG C34 backbone [chloroplast]

76. SLIME reaction
   [GL0501] DGDG(18:3(9Z,12Z,15Z)/16:3(7Z,10Z,13Z)), prokaryotic [chloroplastMembrane] → FA 16:3(7Z,10Z,13Z) chain [chloroplast] + FA 18:3(9Z,12Z,15Z) chain [chloroplast] + DGDG C34 backbone [chloroplast]

77. SLIME reaction
   [GP0401] PG(18:1(9Z)/16:0), prokaryotic [chloroplastMembrane] → FA 16:0 chain [chloroplast] + FA 18:1(9Z) chain [chloroplast] + PG backbone [chloroplast]

78. SLIME reaction
   [GP0401] PG(18:1(9Z)/16:1(3E)), prokaryotic [chloroplastMembrane] → FA 16:1(7Z) chain [chloroplast] + FA 18:1(9Z) chain [chloroplast] + PG backbone [chloroplast]

79. SLIME reaction
   [GP0401] PG(18:2(9Z,12Z)/16:1(3E)), prokaryotic [chloroplastMembrane] → FA 16:1(7Z) chain [chloroplast] + FA 18:2(9Z,12Z) chain [chloroplast] + PG backbone [chloroplast]

80. SLIME reaction
   [GP0401] PG(18:3(9Z,12Z,15Z)/16:1(3E)), prokaryotic [chloroplastMembrane] → FA 16:1(7Z) chain [chloroplast] + FA 18:3(9Z,12Z,15Z) chain [chloroplast] + PG backbone [chloroplast]

81. SLIME reaction
   [GP0501] PGP(18:1(9Z)/16:0), prokaryotic [chloroplastMembrane] → FA 16:0 chain [chloroplast] + FA 18:1(9Z) chain [chloroplast] + PGP backbone [chloroplast]

82. SLIME reaction
   [GP1301] CDP-DG(18:1(9Z)/16:0), prokaryotic [chloroplastMembrane] → FA 16:0 chain [chloroplast] + FA 18:1(9Z) chain [chloroplast] + CDP-DG C34 backbone [chloroplast]

83. SLIME reaction
   [GL0501] SQDG(16:0/18:2(9Z,12Z)), eukaryotic [chloroplastMembrane] → FA 16:0 chain [chloroplast] + FA 18:2(9Z,12Z) chain [chloroplast] + SQDG backbone [chloroplast]

84. SLIME reaction
   [GL0501] SQDG(16:0/18:3(9Z,12Z,15Z)), eukaryotic [chloroplastMembrane] → FA 16:0 chain [chloroplast] + FA 18:3(9Z,12Z,15Z) chain [chloroplast] + SQDG backbone [chloroplast]

85. SLIME reaction
   [GL0501] SQDG(18:1(9Z)/16:0), prokaryotic [chloroplastMembrane] → FA 16:0 chain [chloroplast] + FA 18:1(9Z) chain [chloroplast] + SQDG backbone [chloroplast]

86. SLIME reaction
   [GL0501] SQDG(18:2(9Z,12Z)/16:0), prokaryotic [chloroplastMembrane] → FA 16:0 chain [chloroplast] + FA 18:2(9Z,12Z) chain [chloroplast] + SQDG backbone [chloroplast]

87. SLIME reaction
   [GL0501] SQDG(18:3(9Z,12Z,15Z)/16:0), prokaryotic [chloroplastMembrane] → FA 16:0 chain [chloroplast] + FA 18:3(9Z,12Z,15Z) chain [chloroplast] + SQDG backbone [chloroplast]

88. SLIME reaction
   [GL0401] MGMG(0:0/16:2(7Z,10Z)) → FA 16:2(7Z,10Z) chain + MGMG backbone  (chloroplast)

89. SLIME reaction
   [GL0401] MGMG(0:0/16:3(7Z,10Z,13Z)) → FA 16:3(7Z,10Z,13Z) chain + MGMG backbone  (chloroplast)

90. SLIME reaction
   [GL0401] MGMG(0:0/18:2(9Z,12Z)) → FA 18:2(9Z,12Z) chain + MGMG backbone  (chloroplast)

91. SLIME reaction
   [GL0401] MGMG(0:0/18:3(9Z,12Z,15Z)) → FA 18:3(9Z,12Z,15Z) chain + MGMG backbone  (chloroplast)

92. SLIME reaction
   [GL0201] DG(16:1(7Z)_16:0) [chloroplastMembrane] → FA 16:0 chain [chloroplast] + FA 16:1(7Z) chain [chloroplast] + DG backbone [chloroplast]

93. SLIME reaction
   [GL0201] DG(16:1(7Z)/16:1(7Z)) [chloroplastMembrane] → 2 FA 16:1(7Z) chain [chloroplast] + DG backbone [chloroplast]

94. SLIME reaction
   [GL0201] DG(16:1(7Z)_16:2(7Z,10Z)) [chloroplastMembrane] → FA 16:1(7Z) chain [chloroplast] + FA 16:2(7Z,10Z) chain [chloroplast] + DG backbone [chloroplast]

95. SLIME reaction
   [GL0201] DG(16:2(7Z,10Z)/16:2(7Z,10Z)) [chloroplastMembrane] → 2 FA 16:2(7Z,10Z) chain [chloroplast] + DG backbone [chloroplast]

96. SLIME reaction
   [GL0201] DG(16:2(7Z,10Z)/16:3(7Z,10Z,13Z)) [chloroplastMembrane] → FA 16:2(7Z,10Z) chain [chloroplast] + FA 16:3(7Z,10Z,13Z) chain [chloroplast] + DG backbone [chloroplast]

97. SLIME reaction
   [GL0201] DG(18:2(9Z,12Z)_18:3(9Z,12Z,15Z)) [chloroplastMembrane] → FA 18:2(9Z,12Z) chain [chloroplast] + FA 18:3(9Z,12Z,15Z) chain [chloroplast] + DG backbone [chloroplast]

98. SLIME reaction
   [GL0201] DG(18:3(9Z,12Z,15Z)/18:3(9Z,12Z,15Z)) [chloroplastMembrane] → 2 FA 18:3(9Z,12Z,15Z) chain [chloroplast] + DG backbone [chloroplast]

99. SLIME reaction
   [GL0201] DG(16:0/18:3(9Z,12Z,15Z)), eukaryotic [chloroplastMembrane] → FA 16:0 chain [chloroplast] + FA 18:3(9Z,12Z,15Z) chain [chloroplast] + DG backbone [chloroplast]

100. SLIME reaction
   [GL0201] DG(18:1(9Z)/16:1(7Z)), prokaryotic [chloroplastMembrane] → FA 16:1(7Z) chain [chloroplast] + FA 18:1(9Z) chain [chloroplast] + DG backbone [chloroplast]

101. SLIME reaction
   [GL0201] DG(18:1(9Z)/16:2(7Z,10Z)), prokaryotic [chloroplastMembrane] → FA 16:2(7Z,10Z) chain [chloroplast] + FA 18:1(9Z) chain [chloroplast] + DG backbone [chloroplast]

102. SLIME reaction
   [GL0201] DG(18:2(9Z,12Z)/16:1(7Z)), prokaryotic [chloroplastMembrane] → FA 16:1(7Z) chain [chloroplast] + FA 18:2(9Z,12Z) chain [chloroplast] + DG backbone [chloroplast]

103. SLIME reaction
   [GL0201] DG(18:2(9Z,12Z)/16:2(7Z,10Z)), prokaryotic [chloroplastMembrane] → FA 16:2(7Z,10Z) chain [chloroplast] + FA 18:2(9Z,12Z) chain [chloroplast] + DG backbone [chloroplast]

104. SLIME reaction
   [GL0201] DG(18:2(9Z,12Z)/16:3(7Z,10Z,13Z)), prokaryotic [chloroplastMembrane] → FA 16:3(7Z,10Z,13Z) chain [chloroplast] + FA 18:2(9Z,12Z) chain [chloroplast] + DG backbone [chloroplast]

105. SLIME reaction
   [GL0201] DG(18:3(9Z,12Z,15Z)/16:2(7Z,10Z)), prokaryotic [chloroplastMembrane] → FA 16:2(7Z,10Z) chain [chloroplast] + FA 18:3(9Z,12Z,15Z) chain [chloroplast] + DG backbone [chloroplast]

106. SLIME reaction
   [GL0201] DG(18:3(9Z,12Z,15Z)/16:3(7Z,10Z,13Z)), prokaryotic [chloroplastMembrane] → FA 16:3(7Z,10Z,13Z) chain [chloroplast] + FA 18:3(9Z,12Z,15Z) chain [chloroplast] + DG backbone [chloroplast]

107. SLIME reaction
   [GL0301] TG(16:0/16:0/16:0) [plastoglobuli] → 3 FA 16:0 chain [chloroplast] + TG backbone [chloroplast]

108. SLIME reaction
   TG backbone + TG backbone + TG backbone + TG backbone → TG backbone  (chloroplast)

109. SLIME reaction
   [GL0301] TG(16:0_16:0_16:1(7Z)) [plastoglobuli] → 2 FA 16:0 chain [chloroplast] + FA 16:1(7Z) chain [chloroplast] + TG backbone [chloroplast]

110. SLIME reaction
   [GL0301] TG(16:0_16:1(7Z)_16:1(7Z)) [plastoglobuli] → FA 16:0 chain [chloroplast] + 2 FA 16:1(7Z) chain [chloroplast] + TG backbone [chloroplast]

111. SLIME reaction
   [GL0301] TG(16:0/16:0/16:2(7Z,10Z)) [plastoglobuli] → 2 FA 16:0 chain [chloroplast] + FA 16:2(7Z,10Z) chain [chloroplast] + TG backbone [chloroplast]

112. SLIME reaction
   [GL0301] TG(16:0_16:1(7Z)_16:2(7Z,10Z)) [plastoglobuli] → FA 16:0 chain [chloroplast] + FA 16:1(7Z) chain [chloroplast] + FA 16:2(7Z,10Z) chain [chloroplast] + TG backbone [chloroplast]

Subsystem: SLIME pseudo reaction